BiGGr 562_63090, a genome-scale metabolic model of Escherichia coli (genome 562.63090): subsystems with one or two reactions
The model file names no subsystems; reactions are grouped by the subsystem or pathway that their identifiers have in BiGG, VMH, KEGG or MetaCyc, so a group may be only a fragment of its pathway.

Inorganic polyphosphates metabolism
- H2O + diphosphate(3-) => hydron + 2 phosphate in the cytosol. inorganic diphosphatase, encoded by GHDALGHK_04352 or GHDALGHK_00088 or GHDALGHK_02727.

Vitamins & Cofactor Biosynthesis
- (S)-malate(2-) + NAD(1-) <=> hydron + NADH(2-) + oxaloacetate(2-) in the cytosol. malate dehydrogenase (EC 1.1.1.299, 1.1.1.37), encoded by GHDALGHK_03863.

Nicotinate and nicotinamide metabolism
- H2O + NAD(1-) => adenosine 5'-monophosphate(2-) + 2 hydron + NMN(-) in the cytosol. NAD diphosphatase (EC 3.6.1.22, 3.6.1.9), encoded by GHDALGHK_02990 or GHDALGHK_00159.

Cell Wall/Membrane/Envelope Metabolism
- phosphonatoenolpyruvate + UDP-N-acetyl-alpha-D-glucosamine(2-) => phosphate + UDP-N-acetyl-3-O-(1-carboxylatovinyl)-alpha-D-glucosamine(3-) in the cytosol. UDP-N-acetylglucosamine 1-carboxyvinyltransferase, encoded by GHDALGHK_03904.

Folate biosynthesis
- 2-amino-6-(hydroxymethyl)-7,8-dihydropteridin-4-ol + ATP(4-) => (2-amino-4-hydroxy-7,8-dihydropteridin-6-yl)methyl diphosphate(3-) + adenosine 5'-monophosphate(2-) + hydron in the cytosol. 6-hydroxymethyl-dihydropterin pyrophosphokinase, encoded by GHDALGHK_02434.

Nucleotides and nucleic acids
- 2 H2O + dioxygen + 7H-purine-2,6,8-triol => 1-(5-hydroxy-2-oxo-2,3-dihydroimidazol-4-yl)urea + CO2 + hydrogen peroxide in the cytosol. uricase (EC 1.7.3.3), no gene assigned.

Carbohydrate Metabolism
- ATP(4-) + D-tagatopyranose 1-phosphate(2-) => ADP(3-) + hydron + D-tagatofuranose 1,6-bisphosphate(4-) in the cytosol. Phosphofructokinase, encoded by GHDALGHK_03078.

Pyrimidine metabolism
- L-aspartate(1-) + carbamoyl phosphate(2-) => N-carbamoyl-L-aspartate(2-) + hydron + phosphate in the cytosol. aspartate carbamoyltransferase (EC 2.1.3.2), encoded by (GHDALGHK_02709 and GHDALGHK_02708) or GHDALGHK_02708.

Amino Acid Metabolism
- H2O + O-phosphonato-L-homoserine(2-) => phosphate + L-threonine zwitterion in the cytosol. threonine synthase, encoded by GHDALGHK_02574.
- H2O + L-histidinol phosphate(1-) => L-histidinol(1+) + phosphate in the cytosol. histidinol-phosphatase, encoded by GHDALGHK_00556.

Glycine, serine and threonine metabolism
- betaine aldehyde + H2O + NAD(1-) => glycine betaine + 2 hydron + NADH(2-) in the cytosol. betaine-aldehyde dehydrogenase (EC 1.2.1.8), encoded by GHDALGHK_02218.

Alternate Carbon and Nitrogen source, Amines and Polyamines Metabolism
- betaine aldehyde + H2O + NADP(3-) => glycine betaine + 2 hydron + NADPH(4-) in the cytosol. betaine-aldehyde dehydrogenase (EC 1.2.1.8), encoded by GHDALGHK_02218.

Galactose metabolism
- H2O + melibiose => alpha-D-galactose + D-glucopyranose in the cytosol. a-galactosidase (melibiose) (EC 3.2.1.20, 3.2.1.22), encoded by GHDALGHK_02840.

Amino acids and related molecules
- H2O + 1-(5-phosphonato-beta-D-ribosyl)-5'-AMP(4-) => 1-(5-phospho-beta-D-ribosyl)-5-[(5-phospho-beta-D-ribosylamino)methylideneamino]imidazole-4-carboxamide(4-) in the cytosol. phosphoribosyl-AMP cyclohydrolase (EC 3.5.4.19), encoded by GHDALGHK_00552.

ROS Detoxification
- 2 hydrogen peroxide => 2 H2O + dioxygen in the cytosol. catalase (EC 1.11.1.21, 1.11.1.6), encoded by GHDALGHK_00894 or GHDALGHK_03047.

Other Amino Acid Metabolism
- choline + NAD(1-) => betaine aldehyde + hydron + NADH(2-) in the cytosol. choline dehydrogenase (EC 1.1.1, 1.1.1.1), encoded by GHDALGHK_02219.

Carbohydrates and related molecules
- ATP(4-) + D-gluconate => 6-phosphonatooxy-D-gluconate + ADP(3-) + hydron in the cytosol. gluconokinase (EC 2.7.1.12), encoded by GHDALGHK_03662.
- 2-hydroxy-3-oxopropanoate + hydron + NADH(2-) <=> D-glycerate + NAD(1-) in the cytosol. tartronate semialdehyde reductase (EC 1.1.1, 1.1.1.60), encoded by GHDALGHK_02044 or GHDALGHK_03968.

Alternate Carbon
- trans-aconitate(3-) + (S)-S-adenosyl-L-methionine => (2E)-3-(methoxycarbonyl)pent-2-enedioate(2-) + S-adenosyl-L-homocysteine zwitterion in the cytosol. Trans-aconitate methyltransferase (EC 2.1.1.144), encoded by GHDALGHK_01066.
- trans-aconitate(3-) <=> cis-aconitate(3-) in the cytosol. aconitate isomerase (spontaneous) (EC 5.3.3.7), spontaneous (no gene).

Biomass and maintenance functions
- ATP(4-) + H2O => ADP(3-) + hydron + phosphate in the cytosol. ATP maintenance requirement (EC 3.6.1.15, 3.6.1.3, 3.6.1.5), no gene assigned.

Glutathione metabolism
- 2 glutathionate(1-) + hydrogen peroxide => glutathione disulfide(2-) + 2 H2O in the cytosol. glutathione peridoxase (EC 1.11.1.9), encoded by GHDALGHK_00914.

Vitamin B6 metabolism
- NADP(3-) + pyridoxine => hydron + NADPH(4-) + pyridoxal in the cytosol. Pyridoxine:NADP+4-oxidoreductase (EC 1.1.1.65), encoded by GHDALGHK_01142.

Benzoate degradation
- coenzyme A(4-) + 3-oxoadipyl-CoA(5-) => acetyl-CoA(4-) + succinyl-CoA(5-) in the cytosol. 3-oxoadipyl-CoA thiolase (EC 2.3.1.16, 2.3.1.174), encoded by GAP.